Glutathione metabolism in Helicobacter pylori
Subsystem of 210.8698 (emmamglass/PATHGENN), a genome-scale metabolic model of Helicobacter pylori. It holds 9 reactions and 5 genes.
The model file names no subsystems; reactions are grouped by the subsystem or pathway that their identifiers have in BiGG, VMH, KEGG or MetaCyc, so a group may be only a fragment of its pathway.
Identifiers like hpg:HPG27_791 are KEGG genes, often of other species, which seem to stand in for this genome's matching genes.

1. S-adenosylmethioninamine:cadaverine 3-aminopropyltransferase, EC 2.5.1.16
   Cadaverine + S-Adenosylmethioninamine <-> Aminopropylcadaverine + H+ + 5-Methylthioadenosine  (cytosol)
   Genes: hpg:HPG27_791

2. (5-Glutamyl)-peptide:amino-acid 5-glutamyltransferase, EC 2.3.2.2
   R-S-Glutathione + H2O <-> R-S-Cysteinylglycine + L-Glutamate  (cytosol)
   Genes: hey:MWE_1302

3. Glutathione Gamma-Glutamylaminopeptidase, EC 2.3.2.2, 3.4.19.13
   H2O + GSH <-> L-Glutamate + Cys-Gly  (cytosol)
   Genes: hey:MWE_1302

4. L-cysteinylglycine dipeptidase, EC 3.4.11.1, 3.4.11.2, 3.4.11.23
   Cys-Gly + H2O <-> Glycine + L-Cysteine  (cytosol)
   Genes: hpyc:HPOKI112_04195

5. Cytosol Aminopeptidase, EC 3.4.11.1, 3.4.11.2, 3.4.11.23
   R-S-Cysteinylglycine + H2O <-> R-S-Alanine + Glycine  (cytosol)
   Genes: hpyc:HPOKI112_04195

6. Glutathione:L-Amino-Acid 5-Glutamyltransferase, EC 2.3.2.2
   L-Amino acid + GSH <-> (5-L-Glutamyl)-L-amino acid + Cys-Gly  (cytosol)
   Genes: hey:MWE_1302

7. Isocitrate Dehydrogenase (Nadp+), EC 1.1.1.42
   NADP + Isocitrate -> NADPH + CO2 + 2-Oxoglutarate  (cytosol)
   Genes: hpb:HELPY_0025

8. gamma-L-Glutamyl-L-cysteinyl-glycine:spermidine ligase (ADP-forming), EC 6.3.1.8, 6.3.1.9
   ATP + GSH + Spermidine -> Glutathionylspermidine + ADP + Phosphate + H+  (cytosol)
   Genes: gni:GNIT_0241

9. gamma-L-Glutamyl-L-cysteinyl-glycine:spermidine amidase, EC 3.5.1.-, 3.5.1.78
   H2O + Glutathionylspermidine <-> GSH + Spermidine  (cytosol)
   Genes: gni:GNIT_0241

Genes: hpyc:HPOKI112_04195, hpg:HPG27_791, gni:GNIT_0241, hey:MWE_1302, hpb:HELPY_0025